One subsystem of GEM_ADVE_OB3b (junwony/OB3b_GEM), a genome-scale metabolic model of an organism or community that the file does not name: 15 reactions and 9 genes.
The model file names no subsystems; reactions are grouped by the subsystem or pathway that their identifiers have in BiGG, VMH, KEGG or MetaCyc, so a group may be only a fragment of its pathway.

reaction | equation | compartment | EC | gene rule | PMID
chorismate:L-glutamine aminotransferase | L-Glutamine + Chorismate <=> L-Glutamate + ADC | cytosol | 2.6.1.85 | ADVE02_v2_10877 or (ADVE02_v2_14305 and ADVE02_v2_14306) | -
7,8-dihydropteroate:L-glutamate ligase (ADP-forming) | ATP + L-Glutamate + Dihydropteroate => ADP + Phosphate + H+ + Dihydrofolate | cytosol | 6.3.2.12, 6.3.2.17 | ADVE02_v2_11888 | -
Tetrahydrofolate:L-glutamate gamma-ligase (ADP-forming) | ATP + L-Glutamate + Tetrahydrofolate => ADP + Phosphate + H+ + THF-L-glutamate | cytosol | 6.3.2.17 | ADVE02_v2_11888 | -
4-amino-4-deoxychorismate pyruvate-lyase | ADC => Pyruvate + H+ + ABEE | cytosol | 4.1.3.38 | ADVE02_v2_14305 and ADVE02_v2_14306 | -
2-amino-4-hydroxy-6-hydroxymethyl-7,8-dihydropteridine-diphosphate:4-aminobenzoate 2-amino-4-hydroxydihydropteridine-6-methenyltransferase | ABEE + 2-Amino-4-hydroxy-6-hydroxymethyl-7-8-dihydropteridinediphosphate => PPi + H+ + Dihydropteroate | cytosol | 2.5.1.15 | ADVE02_v2_12974 | -
2-amino-4-hydroxy-6-hydroxymethyl-7,8-dihydropteridine:4-aminobenzoate 2-amino-4-hydroxydihydropteridine-6-methenyltransferase | ABEE + 6-hydroxymethyl dihydropterin <=> H2O + Dihydropteroate | cytosol | 2.5.1.15 | ADVE02_v2_12974 | -
GTP 8,9-hydrolase | H2O + GTP => Formamidopyrimidine nucleoside triphosphate | cytosol | 3.5.4.16 | ADVE02_v2_10892 | -
formamidopyrimidine nucleoside triphosphate amidohydrolase | H2O + Formamidopyrimidine nucleoside triphosphate <=> Formate + H+ + 2,5-Diaminopyrimidine nucleoside triphosphate | cytosol | 3.5.4.16 | ADVE02_v2_10892 | -
2,5-Diaminopyrimidine nucleoside triphosphate mutase | 2,5-Diaminopyrimidine nucleoside triphosphate <=> 2,5-Diamino-6-(5'-triphosphoryl-3',4'-trihydroxy-2'-oxopentyl)- amino-4-oxopyrimidine | cytosol | 3.5.4.16 | ADVE02_v2_10892 | -
2-Amino-4-hydroxy-6-(erythro-1,2,3-trihydroxypropyl) dihydropteridine triphosphate hydrolase | 2,5-Diamino-6-(5'-triphosphoryl-3',4'-trihydroxy-2'-oxopentyl)- amino-4-oxopyrimidine => H2O + 7,8-Dihydroneopterin 3'-triphosphate | cytosol | 3.5.4.16 | ADVE02_v2_10892 | -
2-Amino-4-hydroxy-6-(erythro-1,2,3-trihydroxypropyl) dihydropteridine triphosphate phosphohydrolase (alkaline optimum) | 7,8-Dihydroneopterin 3'-triphosphate + 3 H2O => Dihydroneopterin + 3 H+ + 3 Phosphate | cytosol | 3.1.3.1 | - | -
2-amino-4-hydroxy-6-(D-erythro-1,2,3-trihydroxypropyl)-7,8-dihydropteridine glycolaldehyde-lyase | Dihydroneopterin <=> Glycolaldehyde + 6-hydroxymethyl dihydropterin | cytosol | 4.1.2.25 | ADVE02_v2_11855 | -
ATP:2-amino-4-hydroxy-6-hydroxymethyl-7,8-dihydropteridine 6'-pyrophosphotransferase | ATP + 6-hydroxymethyl dihydropterin <=> AMP + H+ + 2-Amino-4-hydroxy-6-hydroxymethyl-7-8-dihydropteridinediphosphate | cytosol | 2.7.6.3 | ADVE02_v2_12975 | -
2-amino-4-hydroxy-6-(erythro-1,2,3-trihydroxypropyl) dihydropteridine triphosphate lyase | 7,8-Dihydroneopterin 3'-triphosphate <=> 6-Pyruvoyltetrahydropterin + Triphosphate | cytosol | 4.2.3.12 | ADVE02_v2_11384 | -
NADP/NADPH dihydromethanopterin reductase | NADPH + H+ + 7,8-Dihydromethanopterin => NADP + H4MPT | cytosol | 1.5.1.47 | - | -

Subsystem: Folate biosynthesis